One subsystem of Path2Models BMID000000141265, a genome-scale metabolic model of Geobacillus sp. (strain Y412MC10): 5 reactions and 6 genes.
The model assigns no subsystems; reactions are grouped by the KEGG pathway of their KEGG reaction, so a group may be only a fragment of its pathway. Arrows are two-way because the pipeline did not curate directions.

1. 2-Oxoadipate:lipoamde 2-oxidoreductase(decarboxylating and acceptor-succinylating), EC 1.2.4.2
   2 H(+) + 2-oxoadipate(2-) + Enzyme N6-(lipoyl)lysine <-> CO(2) + [Dihydrolipoyllysine-residue succinyltransferase] S-glutaryldihydrolipoyllysine  (intracellular)
   Genes: GYMC10_4029

2. Glutaryl-CoA:dihydrolipoamide S-succinyltransferase, EC 2.3.1.61
   dihydrolipoylprotein + glutaryl-CoA(5-) <-> CoA + [Dihydrolipoyllysine-residue succinyltransferase] S-glutaryldihydrolipoyllysine  (intracellular)
   Genes: GYMC10_4028

3. (S)-3-Hydroxybutanoyl-CoA:NAD+ oxidoreductase, EC 1.1.1.157, 1.1.1.211, 1.1.1.35
   H(+) + NADH(2-) + acetoacetyl-CoA(4-) <-> (S)-3-hydroxybutanoyl-CoA(4-) + NAD(+)  (intracellular)
   Genes: GYMC10_0260 or GYMC10_2248

4. 4-Trimethylammoniobutanal:NAD+ 1-oxidoreductase, EC 1.2.1.3, 1.2.1.47
   H2O + NAD(+) + 4-trimethylammoniobutanal <-> 2 H(+) + NADH(2-) + 4-(trimethylammonio)butanoate  (intracellular)
   Genes: GYMC10_3269 or GYMC10_5434

5. Butanoyl-CoA:(acceptor) 2,3-oxidoreductase, EC 1.3.1.44, 1.3.8.1, 1.3.99.2
   H(+) + NADH(2-) + crotonoyl-CoA(4-) <-> butanoyl-CoA + NAD(+)  (intracellular)

Genes: GYMC10_0260, GYMC10_2248, GYMC10_4029, GYMC10_3269, GYMC10_5434, GYMC10_4028

Subsystem: Lysine degradation